EMBL GEMs Staphylococcus lentus F1142: Pyrimidine metabolism
Organism: Staphylococcus lentus F1142
4 reactions and 4 genes.
The model file names no subsystems; reactions are grouped by the subsystem or pathway that their identifiers have in BiGG, VMH, KEGG or MetaCyc, so a group may be only a fragment of its pathway.

1. DCMP deaminase (DCMPDA), EC 3.5.4.12
   DCMP + H+ + H2O <-> DUMP + Ammonium  (cytosol)
   Genes: ACNMOQ_RS06395

2. DCTP deaminase (DCTPD2), EC 3.5.4.13
   CTP + H+ + H2O -> Ammonium + UTP  (cytosol)
   Genes: dcd

3. Pyrimidine-nucleoside phosphorylase (cytosine) (PYNP1), EC 2.4.2.2
   Cytosine + Alpha-D-Ribose 1-phosphate -> Cytidine + Phosphate  (cytosol)
   Genes: ACNMOQ_RS03760

4. Uridine kinase (ITP:Uridine) (URIK3), EC 2.7.1.48
   ITP + Uridine -> H+ + IDP + UMP  (cytosol)
   Genes: udk